AGORA2 Escherichia coli B41: Plant polysaccharide degradation
Organism: Escherichia coli B41
6 reactions and 5 genes.

1. UDP-apiose:apigenin 7-O-beta-D-glucoside 2-O-beta-D-apiofuranosyltransferase (ABGAFT)
   Apigenin 7-O-beta-D-glucoside + UDP-apiose <-> Apigenin 7-O-[beta-D-apiosyl-(1->2)-beta-D-glucoside] + H+ + UDP  (cytosol)
   Genes: ECB41_RS05045

2. ATP:L-arabinose 1-phosphotransferase (ARABPT)
   L-arabinose + ATP <-> ADP + beta-L-Arabinose 1-phosphate  (cytosol)
   Genes: ECB41_RS03240 or WP_000144073.1

3. a-galactosidase (melibiose) (GALS3), EC 3.2.1.22
   H2O + Melibiose -> D-Galactose + D-glucose  (cytosol)
   Genes: ECB41_RS02170
   MetaNetX MNXR93706

4. a-galactosidase (stachyose) (STYSGH), EC 3.2.1.22
   H2O + Stachyose <-> D-Galactose + Raffinose  (cytosol)
   Genes: ECB41_RS02170
   MetaNetX MNXR35877

5. Raffinose galactohydrolase (RAFGH), EC 3.2.1.22
   H2O + Raffinose -> D-Galactose + Sucrose  (cytosol)
   Genes: ECB41_RS02170
   MetaNetX MNXR32322

6. sucrose hydrolyzing enzyme (SUCR), EC 3.2.1.26
   H2O + Sucrose -> D-Fructose + D-glucose  (cytosol)
   Genes: ECB41_RS21840
   MetaNetX MNXR93687